The Consensus Genome-Scale Metabolic Model of Yeast (hongzhonglu/digital_cell_course): Phenylalanine metabolism
Organism: Saccharomyces cerevisiae S288C
6 reactions and 9 genes.

reaction | equation | compartment | EC | gene rule | PMID
r_0169: aldehyde dehydrogenase (2-phenylethanol, NAD) | H+ + NADH + phenylacetaldehyde => 2-phenylethanol + NAD | cytoplasm | 1.1.1.-, 1.1.1.1, 1.1.1.284 | ADH5 or SFA1 or ADH1 | 12702265
r_0170: aldehyde dehydrogenase (2-phenylethanol, NAD) | H+ + NADH + phenylacetaldehyde => 2-phenylethanol + NAD | mitochondrion | 1.1.1.1 | ADH4 or ADH3 | 12499363
r_0171: aldehyde dehydrogenase (2-phenylethanol, NADP) | H+ + NADPH + phenylacetaldehyde => 2-phenylethanol + NADP(+) | cytoplasm | 1.1.1.2 | ADH7 or ADH6 | 11742541, 12423374
r_4340: D-amino-acid N-acetyltransferase HPA3 (DNT) (EC 2.3.1.36) (EC 2.3.1.48) (Histone and other protein acetyltransferase 3) | acetyl-CoA + [protein]-L-lysine <=> CoA + H+ + [protein]-N(6)-acetyl-L-lysine | cytoplasm | 2.3.1.36, 2.3.1.48 | HPA3 | -
r_4568: R06790 | H+ + phenylacetic acid => 4-hydroxyphenyl acetate | cytoplasm | - | - | -
r_4751: D-phenylalanine N-acetyltransferase | acetyl-CoA + D-phenylalanine => CoA + N-acetyl-D-phenylalanine | cytoplasm | 2.3.1.36 | HPA3 or HPA2 | -